One subsystem of FNEB6-bin-10 (celawson87/reverseEcology), a genome-scale metabolic model of an organism or community that the file does not name: 8 reactions and 13 genes.
The model file names no subsystems; reactions are grouped by the subsystem or pathway that their identifiers have in BiGG, VMH, KEGG or MetaCyc, so a group may be only a fragment of its pathway.

1. Serine-phosphoethanolamine ethanolaminephosphohydrolase, EC 3.1.4.13
   H2O + Serine phosphoethanolamine <-> L-Serine + H+ + Phosphoethanolamine  (cytosol)
   Genes: FNEB6-bin-10_CDS_9518 or FNEB6-bin-10_CDS_9517 or FNEB6-bin-10_CDS_12803 or FNEB6-bin-10_CDS_13538

2. CTP:ethanolamine-phosphate cytidylyltransferase, EC 2.7.7.14
   CTP + Phosphoethanolamine <-> PPi + CDPethanolamine  (cytosol)
   Genes: FNEB6-bin-10_CDS_10732

3. sn-Glycero-3-phosphocholine glycerophosphohydrolase, EC 3.1.4.2, 3.1.4.46
   H2O + Glycerophosphocholine -> H+ + Glycerol-3-phosphate + Choline  (cytosol)
   Genes: FNEB6-bin-10_CDS_12983 or FNEB6-bin-10_CDS_8569

4. sn-Glycerol-3-phosphate:NADP+ 2-oxidoreductase, EC 1.1.1.94
   NADP + Glycerol-3-phosphate <-> NADPH + H+ + Glycerone-phosphate  (cytosol)
   Genes: FNEB6-bin-10_CDS_13982 or FNEB6-bin-10_CDS_13982

5. sn-Glycerol-3-phosphate:NAD+ 2-oxidoreductase, EC 1.1.1.8, 1.1.1.94
   NAD + Glycerol-3-phosphate <-> NADH + H+ + Glycerone-phosphate  (cytosol)
   Genes: FNEB6-bin-10_CDS_13982 or FNEB6-bin-10_CDS_13982

6. sn-Glycerol-3-phosphate:(acceptor) 2-oxidoreductase, EC 1.1.5.3, 1.1.99.5
   FAD + H+ + Glycerol-3-phosphate <-> Glycerone-phosphate + FADH2  (cytosol)
   Genes: FNEB6-bin-10_CDS_7878 or FNEB6-bin-10_CDS_10783

7. sn-Glycero-3-phosphoethanolamine glycerophosphohydrolase, EC 3.1.4.2, 3.1.4.46
   H2O + Glycerophosphoethanolamine -> H+ + Glycerol-3-phosphate + Aminoethanol  (cytosol)
   Genes: FNEB6-bin-10_CDS_8569 or FNEB6-bin-10_CDS_12983

8. ethanolamine ammonia lyase acetaldehyde forming, EC 4.3.1.7
   Aminoethanol -> NH3 + Acetaldehyde  (cytosol)
   Genes: FNEB6-bin-10_CDS_11745 or FNEB6-bin-10_CDS_11747 or FNEB6-bin-10_CDS_11029

Subsystem: Glycerophospholipid metabolism